# Metabolic pathways - Christiangramia fulva (part 6 of 7)
KEGG pathway grs01100
Organism: Christiangramia fulva (Prokaryotes > Bacteria > Bacteroidota > Christiangramia)
Projected from a reference pathway through KEGG orthologs, so not all of it need apply to this organism.

Further reactions:
Deoxyadenosine <=> Adenine. Deoxyadenosine + Orthophosphate <=> Adenine + 2-Deoxy-D-ribose 1-phosphate (R02557, EC 2.4.2.1). Catalysed by purine-nucleoside phosphorylase: C7S20_03955; purine-nucleoside phosphorylase: deoD.
dAMP <=> Deoxyadenosine. ATP + Deoxyadenosine <=> ADP + dAMP (R02089, EC 2.7.1.76). Catalysed by deoxyadenosine/deoxycytidine kinase: C7S20_09430.
L-Methionine <=> Methanethiol. L-Methionine + H2O <=> Methanethiol + Ammonia + 2-Oxobutanoate (R00654, EC 4.4.1.11). Catalysed by methionine-gamma-lyase: C7S20_18110.
L-Methionine <=> L-Methionine S-oxide. L-Methionine + Thioredoxin disulfide + H2O <=> L-Methionine S-oxide + Thioredoxin (R02025, EC 1.8.4.14). Catalysed by L-methionine (R)-S-oxide reductase: C7S20_02980.
Cob(I)yrinate a,c diamide <=> Adenosyl cobyrinate a,c diamide. Cob(I)yrinate a,c diamide + ATP <=> Adenosyl cobyrinate a,c diamide + Triphosphate (R05220, EC 2.5.1.17). Catalysed by cob(I)alamin adenosyltransferase: C7S20_10935.
1-(5'-Phosphoribosyl)-5-amino-4-imidazolecarboxamide <=> 5-Amino-4-imidazolecarboxyamide. 1-(5'-Phosphoribosyl)-5-amino-4-imidazolecarboxamide + Diphosphate <=> 5-Amino-4-imidazolecarboxyamide + 5-Phospho-alpha-D-ribose 1-diphosphate (R04378, EC 2.4.2.7). Catalysed by adenine phosphoribosyltransferase: C7S20_10610.
Hypoxanthine <=> Deoxyinosine. Deoxyinosine + Orthophosphate <=> Hypoxanthine + 2-Deoxy-D-ribose 1-phosphate (R02748, EC 2.4.2.1). Catalysed by purine-nucleoside phosphorylase: C7S20_03955; purine-nucleoside phosphorylase: deoD.
Dimethylallyl diphosphate <=> tRNA containing 6-isopentenyladenosine. Dimethylallyl diphosphate + tRNA adenine <=> Diphosphate + tRNA containing 6-isopentenyladenosine (R01122, EC 2.5.1.75). Catalysed by tRNA dimethylallyltransferase: C7S20_00455.
3-Methyl-2-oxobutanoic acid <=> L-Valine. L-Valine + H2O + NAD+ <=> 3-Methyl-2-oxobutanoic acid + Ammonia + NADH + H+ (R01434, EC 1.4.1.9). Catalysed by leucine dehydrogenase: C7S20_01020.
3-Methyl-2-oxobutanoic acid <=> [Dihydrolipoyllysine-residue (2-methylpropanoyl)transferase] S-(2-methylpropanoyl)dihydrolipoyllysine. 3-Methyl-2-oxobutanoic acid + Enzyme N6-(lipoyl)lysine <=> [Dihydrolipoyllysine-residue (2-methylpropanoyl)transferase] S-(2-methylpropanoyl)dihydrolipoyllysine + CO2 (R01701, EC 1.2.4.4). Catalysed by 2-oxoisovalerate dehydrogenase E1 component: C7S20_14495.
2-Oxobutanoate <=> 2-(alpha-Hydroxypropyl)thiamine diphosphate. 2-Oxobutanoate + Thiamin diphosphate <=> 2-(alpha-Hydroxypropyl)thiamine diphosphate + CO2 (R10996, EC 1.2.4.4). Catalysed by 2-oxoisovalerate dehydrogenase E1 component: C7S20_14495.
2-(alpha-Hydroxypropyl)thiamine diphosphate <=> Enzyme N6-(S-propyldihydrolipoyl)lysine. 2-(alpha-Hydroxypropyl)thiamine diphosphate + Enzyme N6-(lipoyl)lysine <=> Enzyme N6-(S-propyldihydrolipoyl)lysine + Thiamin diphosphate (R10997, EC 1.2.4.4). Catalysed by 2-oxoisovalerate dehydrogenase E1 component: C7S20_14495.
(S)-3-Methyl-2-oxopentanoic acid <=> L-Isoleucine. L-Isoleucine + NAD+ + H2O <=> (S)-3-Methyl-2-oxopentanoic acid + Ammonia + NADH + H+ (R02196, EC 1.4.1.9). Catalysed by leucine dehydrogenase: C7S20_01020.
(S)-3-Methyl-2-oxopentanoic acid <=> [Dihydrolipoyllysine-residue (2-methylpropanoyl)transferase] S-(2-methylbutanoyl)dihydrolipoyllysine. (S)-3-Methyl-2-oxopentanoic acid + Enzyme N6-(lipoyl)lysine <=> [Dihydrolipoyllysine-residue (2-methylpropanoyl)transferase] S-(2-methylbutanoyl)dihydrolipoyllysine + CO2 (R04225, EC 1.2.4.4). Catalysed by 2-oxoisovalerate dehydrogenase E1 component: C7S20_14495.
alpha-D-Glucose <=> D-Fructose (R00878, EC 5.3.1.5). Catalysed by xylose isomerase: xylA (C7S20_04865).
D-Fructose <=> D-Fructose 6-phosphate. ATP + D-Fructose <=> ADP + D-Fructose 6-phosphate (R00760, EC 2.7.1.4). Catalysed by fructokinase: C7S20_07635.
D-Fructose 1-phosphate <=> Glycerone phosphate. D-Fructose 1-phosphate <=> Glycerone phosphate + D-Glyceraldehyde (R02568, EC 4.1.2.13). Catalysed by fructose-bisphosphate aldolase, class II: C7S20_09770; fructose-bisphosphate aldolase, class I: C7S20_11710.
alpha-D-Glucose <=> beta-D-Glucose (R01602, EC 5.1.3.3). Catalysed by aldose 1-epimerase: C7S20_13705, C7S20_18075.
beta-D-Glucose <=> beta-D-Glucose 6-phosphate. ATP + beta-D-Glucose <=> ADP + beta-D-Glucose 6-phosphate (R01600, EC 2.7.1.2). Catalysed by glucokinase: C7S20_07505.
beta-D-Glucose <=> beta-D-Glucose 6-phosphate. Polyphosphate + beta-D-Glucose <=> Polyphosphate + beta-D-Glucose 6-phosphate (R02187, EC 2.7.1.63). Catalysed by polyphosphate glucokinase: C7S20_01105.
alpha-D-Glucose <=> Dextrin. Dextrin + H2O <=> D-Glucose + Dextrin (R01791, EC 3.2.1.3). Catalysed by glucan 1,4-alpha-glucosidase: C7S20_03130.
CTP <=> CMP. CTP + H2O <=> CMP + Diphosphate (R00515, EC 3.6.1.-). Catalysed by nucleoside triphosphate pyrophosphatase: maf (C7S20_13295).
CMP <=> Cytidine. CMP + H2O <=> Cytidine + Orthophosphate (R00511, EC 3.1.3.5). Catalysed by 5'-nucleotidase: C7S20_00540; 5'/3'-nucleotidase: C7S20_03030.
Cytidine <=> Uridine. Cytidine + H2O <=> Uridine + Ammonia (R01878, EC 3.5.4.5). Catalysed by cytidine deaminase: cdd (C7S20_02340).
Uracil <=> Cytosine. Cytosine + H2O <=> Uracil + Ammonia (R00974, EC 3.5.4.1). Catalysed by cytosine/creatinine deaminase: C7S20_13815.
CMP <=> Cytidine. ATP + Cytidine <=> ADP + CMP (R00513, EC 2.7.1.48). Catalysed by uridine kinase: C7S20_12200.
CMP <=> Cytidine. UTP + Cytidine <=> UDP + CMP (R00516). Catalysed by uridine kinase: C7S20_12200.
CMP <=> Cytidine. GTP + Cytidine <=> GDP + CMP (R00517, EC 2.7.1.48). Catalysed by uridine kinase: C7S20_12200.
CMP <=> Cytidine. dATP + Cytidine <=> dADP + CMP (R01548). Catalysed by uridine kinase: C7S20_12200.
CMP <=> Cytidine. dGTP + Cytidine <=> dGDP + CMP (R02091). Catalysed by uridine kinase: C7S20_12200.
CMP <=> Cytidine. dCTP + Cytidine <=> dCDP + CMP (R02371). Catalysed by uridine kinase: C7S20_12200.
CMP <=> Cytidine. dUTP + Cytidine <=> dUDP + CMP (R02372). Catalysed by uridine kinase: C7S20_12200.
CDP <=> CMP. ATP + CMP <=> ADP + CDP (R00512, EC 2.7.4.25). Catalysed by CMP/dCMP kinase: C7S20_16370.
dUMP <=> dCMP. dCMP + H2O <=> dUMP + Ammonia (R01663, EC 3.5.4.12). Catalysed by dCMP deaminase: C7S20_04695.
D-Lysine <=> 6-Amino-2-oxohexanoate. D-Lysine + 2-Oxo acid <=> 6-Amino-2-oxohexanoate + D-Amino acid (R02851, EC 2.6.1.21). Catalysed by D-alanine transaminase: C7S20_11700.
L-Serine <=> Dehydroalanine. L-Serine <=> Dehydroalanine + H2O (R00590, EC 4.3.1.17). Catalysed by L-serine dehydratase: C7S20_17735.
L-Serine <=> L-Cysteine. L-Serine + Hydrogen sulfide <=> L-Cysteine + H2O (R00891, EC 4.2.1.22). Catalysed by cystathionine beta-synthase: C7S20_10970, C7S20_13370.
L-Serine <=> 5,10-Methylenetetrahydromethanopterin. L-Serine + 5,6,7,8-Tetrahydromethanopterin <=> 5,10-Methylenetetrahydromethanopterin + Glycine + H2O (R09099, EC 2.1.2.1). Catalysed by glycine hydroxymethyltransferase: glyA.
Chitin <=> N-Acetyl-D-glucosamine. Chitin + H2O <=> N-Acetyl-D-glucosamine + Chitin (R01206, EC 3.2.1.14). Catalysed by chitinase: C7S20_05795.
N-Acetyl-D-glucosamine <=> N-Acetyl-D-mannosamine (R01207, EC 5.1.3.8). Catalysed by N-acylglucosamine 2-epimerase: C7S20_18800.
Chitin <=> Chitobiose. Chitin + H2O <=> Chitobiose + Chitin (R02334, EC 3.2.1.14). Catalysed by chitinase: C7S20_05795.
Chitobiose <=> N-Acetyl-D-glucosamine. Chitobiose + H2O <=> 2 N-Acetyl-D-glucosamine (R00022, EC 3.2.1.52). Catalysed by beta-N-acetylhexosaminidase: C7S20_07575, C7S20_14595; hexosaminidase: C7S20_07520, C7S20_18485, C7S20_18785.
Uroporphyrinogen I <=> Coproporphyrinogen I. Uroporphyrinogen I <=> Coproporphyrinogen I + 4 CO2 (R04972, EC 4.1.1.37). Catalysed by uroporphyrinogen decarboxylase: hemE.
Protoporphyrin <=> Magnesium protoporphyrin. ATP + Protoporphyrin + Magnesium cation + H2O <=> ADP + Orthophosphate + Magnesium protoporphyrin + 2 H+ (R03877, EC 6.6.1.1). Catalysed by magnesium chelatase subunit I: C7S20_17295.
Heme <=> Heme O. Heme + H2O + trans,trans-Farnesyl diphosphate <=> Heme O + Diphosphate (R07411, EC 2.5.1.141). Catalysed by heme o synthase: cyoE (C7S20_08600).
Heme O <=> Heme A. Heme O + H2O + 2 Acceptor <=> Heme A + 2 Reduced acceptor (R07412, EC 1.17.99.9). Catalysed by heme a synthase: C7S20_11450.
Hydroxyproline <=> L-1-Pyrroline-3-hydroxy-5-carboxylate. Hydroxyproline + NAD+ <=> L-1-Pyrroline-3-hydroxy-5-carboxylate + NADH + H+ (R03291, EC 1.5.1.2). Catalysed by pyrroline-5-carboxylate reductase: proC.
Hydroxyproline <=> L-1-Pyrroline-3-hydroxy-5-carboxylate. Hydroxyproline + NADP+ <=> L-1-Pyrroline-3-hydroxy-5-carboxylate + NADPH + H+ (R03293, EC 1.5.1.2). Catalysed by pyrroline-5-carboxylate reductase: proC.
alpha-D-Ribose 1-phosphate <=> D-Ribose 5-phosphate (R01057, EC 5.4.2.2). Catalysed by phosphoglucomutase: C7S20_16190.
UMP <=> UTP. UTP + H2O <=> UMP + Diphosphate (R00662, EC 3.6.1.-). Catalysed by nucleoside triphosphate pyrophosphatase: maf.
UMP <=> Uridine. UMP + H2O <=> Uridine + Orthophosphate (R00963, EC 3.1.3.5). Catalysed by 5'-nucleotidase: C7S20_00540; 5'/3'-nucleotidase: C7S20_03030.
UMP <=> Uracil. UMP + Diphosphate <=> Uracil + 5-Phospho-alpha-D-ribose 1-diphosphate (R00966, EC 2.4.2.9). Catalysed by uracil phosphoribosyltransferase: C7S20_14280; pyrimidine operon attenuation protein / uracil phosphoribosyltransferase: C7S20_00795, C7S20_13135.
UMP <=> Uridine. UTP + Uridine <=> UDP + UMP (R00967). Catalysed by uridine kinase: C7S20_12200.
UMP <=> Uridine. GTP + Uridine <=> GDP + UMP (R00968, EC 2.7.1.48). Catalysed by uridine kinase: C7S20_12200.
UMP <=> Uridine. ITP + Uridine <=> IDP + UMP (R00970). Catalysed by uridine kinase: C7S20_12200.
UMP <=> Uridine. dGTP + Uridine <=> dGDP + UMP (R01880). Catalysed by uridine kinase: C7S20_12200.
UMP <=> Uridine. dTTP + Uridine <=> dTDP + UMP (R02097). Catalysed by uridine kinase: C7S20_12200.
UMP <=> Uridine. dCTP + Uridine <=> dCDP + UMP (R02327). Catalysed by uridine kinase: C7S20_12200.
UMP <=> Uridine. dUTP + Uridine <=> dUDP + UMP (R02332). Catalysed by uridine kinase: C7S20_12200.
Thiamin diphosphate <=> Thiamin monophosphate. Thiamin diphosphate + H2O <=> Thiamin monophosphate + Orthophosphate (R00615, EC 3.6.1.-). Catalysed by ribosome biogenesis GTPase / thiamine phosphate phosphatase: rsgA.
Thiamin diphosphate <=> Thiamin triphosphate. Thiamin diphosphate + ADP <=> Thiamin triphosphate + AMP (R11319, EC 2.7.4.3). Catalysed by adenylate kinase: C7S20_02240.
D-Tagaturonate <=> D-Fructuronate (R11624, EC 5.1.2.7). Catalysed by tagaturonate epimerase: C7S20_10560.
2-Polyprenyl-6-methoxy-1,4-benzoquinone <=> 2-Polyprenyl-3-methyl-6-methoxy-1,4-benzoquinone. 2-Polyprenyl-6-methoxy-1,4-benzoquinone + S-Adenosyl-L-methionine <=> 2-Polyprenyl-3-methyl-6-methoxy-1,4-benzoquinone + S-Adenosyl-L-homocysteine (R08774). Catalysed by demethylmenaquinone methyltransferase / 2-methoxy-6-polyprenyl-1,4-benzoquinol methylase: C7S20_09790.
Links Ubiquinol and Ubiquinone. 2 Ubiquinol + Oxygen + 4 H+ <=> 2 Ubiquinone + 2 H2O + 4 H+ (R11325, EC 7.1.1.7). Catalysed by cytochrome bd ubiquinol oxidase subunit I: C7S20_12795; cytochrome bd ubiquinol oxidase subunit II: C7S20_12800.
meso-2,6-Diaminoheptanedioate <=> UDP-N-acetylmuramoyl-L-alanyl-gamma-D-glutamyl-meso-2,6-diaminopimelate. ATP + UDP-N-acetylmuramoyl-L-alanyl-D-glutamate + meso-2,6-Diaminoheptanedioate <=> ADP + Orthophosphate + UDP-N-acetylmuramoyl-L-alanyl-gamma-D-glutamyl-meso-2,6-diaminopimelate (R02788, EC 6.3.2.13). Catalysed by UDP-N-acetylmuramoyl-L-alanyl-D-glutamate--2,6-diaminopimelate ligase: C7S20_01800.
UDP-N-acetylmuramoyl-L-alanyl-gamma-D-glutamyl-meso-2,6-diaminopimelate <=> UDP-N-acetylmuramoyl-L-alanyl-D-glutamyl-6-carboxy-L-lysyl-D-alanyl-D-alanine. ATP + UDP-N-acetylmuramoyl-L-alanyl-gamma-D-glutamyl-meso-2,6-diaminopimelate + D-Alanyl-D-alanine <=> ADP + Orthophosphate + UDP-N-acetylmuramoyl-L-alanyl-D-glutamyl-6-carboxy-L-lysyl-D-alanyl-D-alanine (R04617, EC 6.3.2.10). Catalysed by UDP-N-acetylmuramoyl-tripeptide--D-alanyl-D-alanine ligase: C7S20_02355.
UDP-N-acetylmuramoyl-L-alanyl-D-glutamyl-6-carboxy-L-lysyl-D-alanyl-D-alanine <=> Undecaprenyl-diphospho-N-acetylmuramoyl-L-alanyl-D-glutamyl-meso-2,6-diaminopimeloyl-D-alanyl-D-alanine. UDP-N-acetylmuramoyl-L-alanyl-D-glutamyl-6-carboxy-L-lysyl-D-alanyl-D-alanine + di-trans,poly-cis-Undecaprenyl phosphate <=> UMP + Undecaprenyl-diphospho-N-acetylmuramoyl-L-alanyl-D-glutamyl-meso-2,6-diaminopimeloyl-D-alanyl-D-alanine (R05630, EC 2.7.8.13). Catalysed by phospho-N-acetylmuramoyl-pentapeptide-transferase: C7S20_01795.
Undecaprenyl-diphospho-N-acetylmuramoyl-L-alanyl-D-glutamyl-meso-2,6-diaminopimeloyl-D-alanyl-D-alanine <=> Undecaprenyl-diphospho-N-acetylmuramoyl-(N-acetylglucosamine)-L-alanyl-D-glutamyl-meso-2,6-diaminopimeloyl-D-alanyl-D-alanine. Undecaprenyl-diphospho-N-acetylmuramoyl-L-alanyl-D-glutamyl-meso-2,6-diaminopimeloyl-D-alanyl-D-alanine + UDP-N-acetyl-alpha-D-glucosamine <=> Undecaprenyl-diphospho-N-acetylmuramoyl-(N-acetylglucosamine)-L-alanyl-D-glutamyl-meso-2,6-diaminopimeloyl-D-alanyl-D-alanine + UDP (R05032, EC 2.4.1.227). Catalysed by UDP-N-acetylglucosamine--N-acetylmuramyl-(pentapeptide) pyrophosphoryl-undecaprenol N-acetylglucosamine transferase: murG (C7S20_01780).
Sucrose <=> D-Glucose + D-Fructose. Sucrose + H2O <=> D-Fructose + D-Glucose (R00801, EC 3.2.1.20). Catalysed by alpha-glucosidase: C7S20_03220, C7S20_13730.
alpha,alpha-Trehalose <=> D-Glucose. alpha,alpha-Trehalose + H2O <=> 2 D-Glucose (R00010, EC 3.2.1.28). Catalysed by alpha,alpha-trehalase: C7S20_11925.
UDP-glucose <=> alpha,alpha'-Trehalose 6-phosphate. UDP-glucose + alpha-D-Glucose 6-phosphate <=> UDP + alpha,alpha'-Trehalose 6-phosphate (R02737, EC 2.4.1.15). Catalysed by trehalose 6-phosphate synthase/phosphatase: C7S20_16290.
alpha,alpha'-Trehalose 6-phosphate <=> alpha,alpha-Trehalose. alpha,alpha'-Trehalose 6-phosphate + H2O <=> alpha,alpha-Trehalose + Orthophosphate (R02778, EC 3.1.3.12). Catalysed by trehalose 6-phosphate synthase/phosphatase: C7S20_16290.
Cellobiose <=> D-Glucose. Cellobiose + H2O <=> 2 D-Glucose (R00306, EC 3.2.1.21). Catalysed by beta-glucosidase: C7S20_01205, C7S20_01210, C7S20_04765, C7S20_04850, C7S20_09690, C7S20_18495.
Cellulose <=> Cellodextrin. Cellulose + H2O <=> Cellulose + Cellodextrin (R11307, EC 3.2.1.4). Catalysed by endoglucanase: C7S20_04550, C7S20_04585, C7S20_04770, C7S20_05785.
Cellodextrin <=> Cellobiose. Cellodextrin + (n-2) H2O <=> (n-2) D-Glucose + Cellobiose (R02887, EC 3.2.1.21). Catalysed by beta-glucosidase: C7S20_01205, C7S20_01210, C7S20_04765, C7S20_04850, C7S20_09690, C7S20_18495.
Cellodextrin <=> Cellobiose (R11308, EC 3.2.1.4). Catalysed by endoglucanase: C7S20_04550, C7S20_04585, C7S20_04770, C7S20_05785.
beta-D-Glucoside <=> D-Glucose. beta-D-Glucoside + H2O <=> D-Glucose + ROH (R03527, EC 3.2.1.21). Catalysed by beta-glucosidase: C7S20_01205, C7S20_01210, C7S20_04765, C7S20_04850, C7S20_09690, C7S20_18495.
L-Arabinose <=> L-Ribulose (R01761, EC 5.3.1.4). Catalysed by L-arabinose isomerase: C7S20_13700.
O-Succinyl-L-homoserine <=> L-Homocysteine. O-Succinyl-L-homoserine + Hydrogen sulfide <=> L-Homocysteine + Succinate (R01288, EC 2.5.1.-). Catalysed by O-succinylhomoserine sulfhydrylase: C7S20_09500.
(Indol-3-yl)acetamide <=> Indole-3-acetate. (Indol-3-yl)acetamide + H2O <=> Indole-3-acetate + Ammonia (R03096, EC 3.5.1.4). Catalysed by amidase: C7S20_11685.
L-Formylkynurenine <=> Formylanthranilate. L-Formylkynurenine + H2O <=> Formylanthranilate + L-Alanine (R03936, EC 3.7.1.3). Catalysed by kynureninase: kynU.
Anthranilate <=> L-Kynurenine. L-Kynurenine + H2O <=> Anthranilate + L-Alanine (R00987, EC 3.7.1.3). Catalysed by kynureninase: kynU.
3-Hydroxyanthranilate <=> Cinnavalininate. 2 3-Hydroxyanthranilate + 4 Oxygen <=> Cinnavalininate + 2 Superoxide + 2 Hydrogen peroxide + 2 H+ (R02670, EC 1.11.1.21). Catalysed by catalase-peroxidase: katG.
Nicotinate D-ribonucleotide <=> Nicotinate. Nicotinate D-ribonucleotide + Diphosphate + ADP + Orthophosphate <=> Nicotinate + 5-Phospho-alpha-D-ribose 1-diphosphate + ATP + H2O + H+ (R01724, EC 6.3.4.21). Catalysed by nicotinate phosphoribosyltransferase: C7S20_06455.
Nicotinate <=> Nicotinamide. Nicotinamide + H2O <=> Nicotinate + Ammonia (R01268, EC 3.5.1.19). Catalysed by nicotinamidase/pyrazinamidase: C7S20_06460.
Nicotinate D-ribonucleotide <=> Nicotinate D-ribonucleoside. Nicotinate D-ribonucleotide + H2O <=> Nicotinate D-ribonucleoside + Orthophosphate (R03346, EC 3.1.3.5). Catalysed by 5'-nucleotidase: C7S20_00540; 5'/3'-nucleotidase: C7S20_03030.
Nicotinate D-ribonucleoside <=> Nicotinate. Nicotinate D-ribonucleoside + Orthophosphate <=> Nicotinate + alpha-D-Ribose 1-phosphate + H+ (R02295, EC 2.4.2.1). Catalysed by purine-nucleoside phosphorylase: C7S20_03955; purine-nucleoside phosphorylase: deoD.
NAD+ <=> NADP+. ATP + NAD+ <=> ADP + NADP+ (R00104, EC 2.7.1.23). Catalysed by NAD+ kinase: C7S20_08730.
NAD+ <=> Nicotinamide. NAD+ + Histone N6-acetyl-L-lysine + H2O <=> Nicotinamide + Histone-L-lysine + O-Acetyl-ADP-ribose + H+ (R10633, EC 2.3.1.286). Catalysed by NAD-dependent protein deacetylase/lipoamidase: C7S20_16030.
NAD+ <=> Nicotinamide. NAD+ + Protein N6-acetyl-L-lysine + H2O <=> Nicotinamide + Protein lysine + O-Acetyl-ADP-ribose + H+ (R10634, EC 2.3.1.286). Catalysed by NAD-dependent protein deacetylase/lipoamidase: C7S20_16030.
dGDP <=> dGTP. dGTP + Pyruvate <=> dGDP + Phosphoenolpyruvate (R01858, EC 2.7.1.40). Catalysed by pyruvate kinase: pyk.
dGDP <=> dGMP. ATP + dGMP <=> ADP + dGDP (R02090, EC 2.7.4.8). Catalysed by guanylate kinase: C7S20_04945.
dCDP <=> dCMP. ATP + dCMP <=> ADP + dCDP (R01665, EC 2.7.4.25). Catalysed by CMP/dCMP kinase: C7S20_16370.
4-Methyl-2-oxopentanoate <=> L-Leucine. L-Leucine + H2O + NAD+ <=> 4-Methyl-2-oxopentanoate + Ammonia + NADH + H+ (R01088, EC 1.4.1.9). Catalysed by leucine dehydrogenase: C7S20_01020.
Links Enzyme N6-(lipoyl)lysine + 4-Methyl-2-oxopentanoate and [Dihydrolipoyllysine-residue (2-methylpropanoyl)transferase] S-(3-methylbutanoyl)dihydrolipoyllysine. 4-Methyl-2-oxopentanoate + Enzyme N6-(lipoyl)lysine <=> [Dihydrolipoyllysine-residue (2-methylpropanoyl)transferase] S-(3-methylbutanoyl)dihydrolipoyllysine + CO2 (R01702, EC 1.2.4.4). Catalysed by 2-oxoisovalerate dehydrogenase E1 component: C7S20_14495.
1,4-beta-D-Mannan <=> D-Mannose. 1,4-beta-D-Mannan + (n-1) H2O <=> n D-Mannose (R01332, EC 3.2.1.78). Catalysed by mannan endo-1,4-beta-mannosidase: C7S20_04545, C7S20_04595, C7S20_04615; mannan endo-1,4-beta-mannosidase: C7S20_04620.
L-Alanine <=> Pyruvate. L-Alanine + NAD+ + H2O <=> Pyruvate + Ammonia + NADH + H+ (R00396, EC 1.4.1.1). Catalysed by alanine dehydrogenase: ald (C7S20_07115), C7S20_13435.
L-Alanine <=> D-Alanine (R00401, EC 5.1.1.1). Catalysed by alanine racemase: alr (C7S20_05320).
2,3-Dihydroxytoluene <=> 2-Hydroxy-6-keto-2,4-heptadienoate. 2,3-Dihydroxytoluene + Oxygen <=> 2-Hydroxy-6-keto-2,4-heptadienoate (R04089, EC 1.13.11.2). Catalysed by catechol 2,3-dioxygenase: C7S20_14365.
4-Guanidinobutanamide <=> 4-Guanidinobutanoate. 4-Guanidinobutanamide + H2O <=> 4-Guanidinobutanoate + Ammonia (R03180, EC 3.5.1.4). Catalysed by amidase: C7S20_11685.
D-Arginine <=> 5-Guanidino-2-oxopentanoate. D-Arginine + 2-Oxo acid <=> 5-Guanidino-2-oxopentanoate + D-Amino acid (R02924, EC 2.6.1.21). Catalysed by D-alanine transaminase: C7S20_11700.
Indole <=> L-Tryptophan. L-Serine + Indole <=> L-Tryptophan + H2O (R00674, EC 4.2.1.20). Catalysed by tryptophan synthase alpha chain: C7S20_01340; tryptophan synthase beta chain: trpB.
Pyridoxal phosphate <=> Pyridoxamine phosphate. Pyridoxamine phosphate + H2O + Oxygen <=> Pyridoxal phosphate + Ammonia + Hydrogen peroxide (R00277, EC 1.4.3.5). Catalysed by pyridoxamine 5'-phosphate oxidase: pdxH.
D-Gluconic acid <=> D-Glucono-1,5-lactone. D-Glucono-1,5-lactone + H2O <=> D-Gluconic acid (R01519, EC 3.1.1.17). Catalysed by gluconolactonase: C7S20_16275.
D-Glucono-1,5-lactone <=> D-Glucose. D-Glucose + Ubiquinone <=> D-Glucono-1,5-lactone + Ubiquinol (R06620, EC 1.1.5.2). Catalysed by quinoprotein glucose dehydrogenase: C7S20_07710.
2-Dehydro-3-deoxy-D-gluconate <=> (4S)-4,6-Dihydroxy-2,5-dioxohexanoate. 2-Dehydro-3-deoxy-D-gluconate + NAD+ <=> (4S)-4,6-Dihydroxy-2,5-dioxohexanoate + NADH + H+ (R01542, EC 1.1.1.127). Catalysed by 2-dehydro-3-deoxy-D-gluconate 5-dehydrogenase: C7S20_10420.
Tryptamine <=> Indole-3-acetaldehyde. Tryptamine + H2O + Oxygen <=> Indole-3-acetaldehyde + Ammonia + Hydrogen peroxide (R02173, EC 1.4.3.4). Catalysed by monoamine oxidase: C7S20_17155.
Thymine <=> Thymidine. Thymidine + Orthophosphate <=> Thymine + 2-Deoxy-D-ribose 1-phosphate (R01570, EC 2.4.2.4). Catalysed by thymidine phosphorylase: C7S20_15635.
Thymidine <=> dTMP. ATP + Thymidine <=> ADP + dTMP (R01567, EC 2.7.1.21). Catalysed by thymidine kinase: C7S20_05315.
dTTP <=> dTMP. dTTP + H2O <=> dTMP + Diphosphate (R11323, EC 3.6.1.-). Catalysed by nucleoside triphosphate pyrophosphatase: maf.
Thymidine <=> dTMP. dTMP + H2O <=> Thymidine + Orthophosphate (R01569, EC 3.1.3.5). Catalysed by 5'-nucleotidase: C7S20_00540; 5'/3'-nucleotidase: C7S20_03030.
7,8-Diaminononanoate <=> 8-Amino-7-(carboxyamino)nonanoate. 7,8-Diaminononanoate + CO2 <=> 8-Amino-7-(carboxyamino)nonanoate (R12933, EC 6.3.3.3). Catalysed by dethiobiotin synthetase: bioD.
3-Hydroxypimeloyl-CoA <=> 3-Oxopimeloyl-CoA. 3-Hydroxypimeloyl-CoA + NAD+ <=> 3-Oxopimeloyl-CoA + NADH + H+ (R05305, EC 1.1.1.35). Catalysed by 3-hydroxyacyl-CoA dehydrogenase: C7S20_16250.
3-Oxopimeloyl-CoA <=> Glutaryl-CoA. 3-Oxopimeloyl-CoA + CoA <=> Glutaryl-CoA + Acetyl-CoA (R05586, EC 2.3.1.16). Catalysed by acetyl-CoA acyltransferase: C7S20_16260.
Biotin <=> Biotinyl-5'-AMP. ATP + Biotin <=> Diphosphate + Biotinyl-5'-AMP (R01074, EC 6.3.4.15). Catalysed by BirA family transcriptional regulator, biotin operon repressor / biotin---[acetyl-CoA-carboxylase] ligase: C7S20_01435.
Biotinyl-5'-AMP <=> Holo-[carboxylase]. Biotinyl-5'-AMP + Apo-[carboxylase] <=> AMP + Holo-[carboxylase] (R05145, EC 6.3.4.15). Catalysed by BirA family transcriptional regulator, biotin operon repressor / biotin---[acetyl-CoA-carboxylase] ligase: C7S20_01435.
HCO3- <=> CO2. HCO3- + H+ <=> CO2 + H2O (R10092, EC 4.2.1.1). Catalysed by carbonic anhydrase: C7S20_07630.
alpha-Maltose 1-phosphate <=> Amylose. alpha-Maltose 1-phosphate + Amylose(n) <=> Orthophosphate + Amylose(n+2) (R09994, EC 2.4.99.16). Catalysed by starch synthase (maltosyl-transferring): C7S20_03205.
Starch <=> alpha-D-Glucose. Starch + H2O <=> D-Glucose + Starch (R01790, EC 3.2.1.3). Catalysed by glucan 1,4-alpha-glucosidase: C7S20_03130.
Starch <=> Dextrin. Starch <=> Dextrin + Maltose (R02112, EC 3.2.1.1). Catalysed by alpha-amylase: C7S20_17940, C7S20_17985; maltose alpha-D-glucosyltransferase / alpha-amylase: C7S20_03210, treS (C7S20_13880).
Maltodextrin <=> Maltose. Maltodextrin + H2O <=> Maltose (R11262, EC 3.2.1.1). Catalysed by alpha-amylase: C7S20_17940, C7S20_17985; maltose alpha-D-glucosyltransferase / alpha-amylase: C7S20_03210, treS.
Maltose <=> D-Glucose. Maltose + H2O <=> 2 D-Glucose (R00028, EC 3.2.1.20). Catalysed by alpha-glucosidase: C7S20_03220, C7S20_13730.
Maltose <=> D-Glucose. Maltose + Orthophosphate <=> D-Glucose + beta-D-Glucose 1-phosphate (R01555, EC 2.4.1.8). Catalysed by maltose phosphorylase: C7S20_17950.
Maltose <=> alpha,alpha-Trehalose (R01557, EC 5.4.99.16). Catalysed by maltose alpha-D-glucosyltransferase / alpha-amylase: C7S20_03210, treS.
Tetrahydrobiopterin <=> 4a-Hydroxytetrahydrobiopterin. L-Phenylalanine + Tetrahydrobiopterin + Oxygen <=> L-Tyrosine + 4a-Hydroxytetrahydrobiopterin (R07211, EC 1.14.16.1). Catalysed by phenylalanine-4-hydroxylase: C7S20_08820.
4a-Hydroxytetrahydrobiopterin <=> Dihydrobiopterin. 4a-Hydroxytetrahydrobiopterin <=> Dihydrobiopterin + H2O (R04734, EC 4.2.1.96). Catalysed by 4a-hydroxytetrahydrobiopterin dehydratase: C7S20_13975.
Tetrahydrobiopterin <=> 7,8-Dihydrobiopterin. Tetrahydrobiopterin + NADP+ <=> 7,8-Dihydrobiopterin + NADPH + H+ (R11765, EC 1.5.1.3). Catalysed by dihydrofolate reductase: C7S20_09310.
O-Acetyl-L-serine <=> S-Sulfo-L-cysteine. O-Acetyl-L-serine + Thiosulfate <=> S-Sulfo-L-cysteine + Acetate (R03132, EC 2.5.1.144). Catalysed by S-sulfo-L-cysteine synthase (O-acetyl-L-serine-dependent): cysM (C7S20_14155).
Naringenin <=> Naringenin 7-O-beta-D-glucoside. Naringenin 7-O-beta-D-glucoside + H2O <=> Naringenin + beta-D-Glucose (R13081, EC 3.2.1.21). Catalysed by beta-glucosidase: C7S20_01205, C7S20_01210, C7S20_04765, C7S20_04850, C7S20_09690, C7S20_18495.
N-Acetylneuraminate <=> N-Acetyl-D-mannosamine. N-Acetylneuraminate <=> N-Acetyl-D-mannosamine + Pyruvate (R01811, EC 4.1.3.3). Catalysed by N-acetylneuraminate lyase: C7S20_18840.
Tyramine <=> 4-Hydroxyphenylacetaldehyde. Tyramine + H2O + Oxygen <=> 4-Hydroxyphenylacetaldehyde + Ammonia + Hydrogen peroxide (R02382, EC 1.4.3.4). Catalysed by monoamine oxidase: C7S20_17155.
(S)-4-Hydroxymandelonitrile <=> Dhurrin. Dhurrin + H2O <=> (S)-4-Hydroxymandelonitrile + beta-D-Glucose (R10035, EC 3.2.1.21). Catalysed by beta-glucosidase: C7S20_01205, C7S20_01210, C7S20_04765, C7S20_04850, C7S20_09690, C7S20_18495.
Galactosylceramide <=> GM4. Galactosylceramide + N-Acetylneuraminate <=> GM4 + H2O (R04018, EC 3.2.1.18). Catalysed by sialidase-1: C7S20_18790.
L-Ribulose 5-phosphate <=> L-Ribulose. ATP + L-Ribulose <=> ADP + L-Ribulose 5-phosphate (R02439, EC 2.7.1.16). Catalysed by L-ribulokinase: C7S20_13690.
Molybdoenzyme molybdenum cofactor <=> Cytidylyl molybdenum cofactor. Molybdoenzyme molybdenum cofactor + CTP <=> Cytidylyl molybdenum cofactor + Diphosphate (R11582, EC 2.7.7.76). Catalysed by molybdenum cofactor cytidylyltransferase: C7S20_17065.
Dopamine <=> 3,4-Dihydroxyphenylacetaldehyde. Dopamine + H2O + Oxygen <=> 3,4-Dihydroxyphenylacetaldehyde + Ammonia + Hydrogen peroxide (R04300, EC 1.4.3.4). Catalysed by monoamine oxidase: C7S20_17155.
3-Methoxytyramine <=> 3-Methoxy-4-hydroxyphenylacetaldehyde. 3-Methoxytyramine + H2O + Oxygen <=> 3-Methoxy-4-hydroxyphenylacetaldehyde + Hydrogen peroxide + Ammonia (R04890, EC 1.4.3.4). Catalysed by monoamine oxidase: C7S20_17155.
5-Oxoproline <=> L-Glutamate. ATP + 5-Oxoproline + 2 H2O <=> ADP + Orthophosphate + L-Glutamate (R00251, EC 3.5.2.9). Catalysed by 5-oxoprolinase (ATP-hydrolysing) subunit A: C7S20_17905.
Propanoate <=> Propanoyl-CoA. ATP + Propanoate + CoA <=> AMP + Diphosphate + Propanoyl-CoA (R00925, EC 6.2.1.1). Catalysed by acetyl-CoA synthetase: acs.
Propanoate <=> Propanoyl phosphate. ATP + Propanoate <=> ADP + Propanoyl phosphate (R01353, EC 2.7.2.1). Catalysed by acetate kinase: C7S20_03610.
D-Galactosamine 6-phosphate <=> D-Tagatose 6-phosphate. D-Galactosamine 6-phosphate + H2O <=> D-Tagatose 6-phosphate + Ammonia (R08365, EC 3.5.99.-). Catalysed by D-galactosamine 6-phosphate deaminase/isomerase: C7S20_18710.
D-Tagatose 6-phosphate <=> D-Tagatose 1,6-bisphosphate. D-Tagatose 6-phosphate + ATP <=> D-Tagatose 1,6-bisphosphate + ADP (R03236, EC 2.7.1.11, 2.7.1.144). Catalysed by 6-phosphofructokinase 1: C7S20_12330, pfkA; tagatose 6-phosphate kinase: C7S20_18715.
D-Tagatose 1,6-bisphosphate <=> D-Glyceraldehyde 3-phosphate. D-Tagatose 1,6-bisphosphate <=> Glycerone phosphate + D-Glyceraldehyde 3-phosphate (R01069, EC 4.1.2.40). Catalysed by tagatose 1,6-diphosphate aldolase GatY/KbaY: C7S20_18725.
D-Tagatose 6-phosphate <=> D-Tagatose 1,6-bisphosphate. CTP + D-Tagatose 6-phosphate <=> CDP + D-Tagatose 1,6-bisphosphate (R03237, EC 2.7.1.11). Catalysed by 6-phosphofructokinase 1: C7S20_12330, pfkA.
D-Tagatose 6-phosphate <=> D-Tagatose 1,6-bisphosphate. UTP + D-Tagatose 6-phosphate <=> UDP + D-Tagatose 1,6-bisphosphate (R03238, EC 2.7.1.11). Catalysed by 6-phosphofructokinase 1: C7S20_12330, pfkA.
D-Tagatose 6-phosphate <=> D-Tagatose 1,6-bisphosphate. ITP + D-Tagatose 6-phosphate <=> IDP + D-Tagatose 1,6-bisphosphate (R03239, EC 2.7.1.11). Catalysed by 6-phosphofructokinase 1: C7S20_12330, pfkA.
Putrescine <=> N-Acetylputrescine. Acetyl-CoA + Putrescine <=> CoA + N-Acetylputrescine (R01154, EC 2.3.1.57). Catalysed by diamine N-acetyltransferase: C7S20_00620.
N1-(3-Aminopropyl)agmatine <=> Spermidine. N1-(3-Aminopropyl)agmatine + H2O <=> Spermidine + Urea (R10347, EC 3.5.3.24). Catalysed by N1-aminopropylagmatine ureohydrolase: speB (C7S20_03900).
L-Noradrenaline <=> 3,4-Dihydroxymandelaldehyde. L-Noradrenaline + H2O + Oxygen <=> 3,4-Dihydroxymandelaldehyde + Ammonia + Hydrogen peroxide (R02532, EC 1.4.3.4). Catalysed by monoamine oxidase: C7S20_17155.
3,4-Dihydroxymandelaldehyde <=> L-Adrenaline. L-Adrenaline + H2O + Oxygen <=> 3,4-Dihydroxymandelaldehyde + Methylamine + Hydrogen peroxide (R02919, EC 1.4.3.4). Catalysed by monoamine oxidase: C7S20_17155.
L-Metanephrine <=> 3-Methoxy-4-hydroxyphenylglycolaldehyde. L-Metanephrine + H2O + Oxygen <=> 3-Methoxy-4-hydroxyphenylglycolaldehyde + Hydrogen peroxide + Methylamine (R04894, EC 1.4.3.4). Catalysed by monoamine oxidase: C7S20_17155.
3,4-Dihydroxymandelaldehyde <=> 3,4-Dihydroxyphenylethyleneglycol. 3,4-Dihydroxyphenylethyleneglycol + NAD+ <=> 3,4-Dihydroxymandelaldehyde + NADH + H+ (R04880, EC 1.1.1.1). Catalysed by alcohol dehydrogenase, propanol-preferring: C7S20_10030.
L-Normetanephrine <=> 3-Methoxy-4-hydroxyphenylglycolaldehyde. L-Normetanephrine + H2O + Oxygen <=> 3-Methoxy-4-hydroxyphenylglycolaldehyde + Ammonia + Hydrogen peroxide (R04893, EC 1.4.3.4). Catalysed by monoamine oxidase: C7S20_17155.
Creatinine <=> Creatine. Creatinine + H2O <=> Creatine (R01884, EC 3.5.2.10). Catalysed by creatinine amidohydrolase: C7S20_02780, C7S20_07515, C7S20_18795.
Creatinine <=> N-Methylhydantoin. Creatinine + H2O <=> N-Methylhydantoin + Ammonia (R02922, EC 3.5.4.21). Catalysed by cytosine/creatinine deaminase: C7S20_13815.
L-Glutamate 5-semialdehyde <=> L-Glutamate. L-Glutamate 5-semialdehyde + NAD+ + H2O <=> L-Glutamate + NADH + H+ (R00245, EC 1.2.1.88). Catalysed by 1-pyrroline-5-carboxylate dehydrogenase: pruA.
3'-Phosphoadenylyl sulfate <=> Adenylyl sulfate. 3'-Phosphoadenylyl sulfate + H2O <=> Adenylyl sulfate + Orthophosphate (R00508, EC 3.1.3.7). Catalysed by 3'(2'), 5'-bisphosphate nucleotidase: cysQ (C7S20_17510); bifunctional oligoribonuclease and PAP phosphatase NrnA: C7S20_12075.
D-Galactose <=> D-Tagatose (R13545, EC 5.3.1.4). Catalysed by L-arabinose isomerase: C7S20_13700.
